One subsystem of 1263761.3 (emmamglass/Bacterial_Pathogens_GENRE_Database), a genome-scale metabolic model of Mycoplasmoides pneumoniae 39443: 4 reactions and 4 genes.
The model file names no subsystems; reactions are grouped by the subsystem or pathway that their identifiers have in BiGG, VMH, KEGG or MetaCyc, so a group may be only a fragment of its pathway.
Gene identifiers with a prefix, such as mpm:MPNA4930, appear to be sequence matches in KEGG and can belong to other species.

reaction | equation | compartment | EC | gene rule | PMID
3-dehydro-L-gulonate-6-phosphate carboxy-lyase | 3-keto-L-gulonate-6-phosphate + H+ -> CO2 + L-Xylulose 5-phosphate | cytosol | 4.1.1.85 | mpm:MPNA4930 | -
Ribulose Phosphate 3 Epimerase | L-ribulose-5-phosphate <-> L-Xylulose 5-phosphate | cytosol | 5.-.-.-, 5.1.3.1, 5.1.3.22 | mpj:MPNE_0572 | -
L-ribulose-5-phosphate 4-epimerase | L-ribulose-5-phosphate <-> D-Xylulose5-phosphate | cytosol | 5.1.3.4 | mpm:MPNA4980 | -
GALU | Glucose-1-phosphate + UTP <-> PPi + UDP-glucose | cytosol | 2.7.7.9 | mpm:MPNA6670 | -

Genes: mpm:MPNA4930, mpm:MPNA4980, mpj:MPNE_0572, mpm:MPNA6670

Subsystem: Pentose and glucuronate interconversions